Biosynthesis of cofactors - Vibrio cholerae O1 2010EL-1786 (part 2 of 2)
KEGG pathway vce01240
Organism: Vibrio cholerae O1 2010EL-1786 (Prokaryotes > Bacteria > other Gammaproteobacteria > Vibrio)
Derived from the reference map by orthology, which does not show that the pathway is active here.
Only part of this genome's gene assignments is listed here.

Molybdenum cofactor biosynthesis, GTP => molybdenum cofactor (module M00880, complete in this genome)
Step 4: Molybdopterin => Adenylated molybdopterin. ATP + Molybdopterin <=> Diphosphate + Adenylated molybdopterin (R09726, EC 2.7.7.75). Catalysed by molybdopterin adenylyltransferase: moaB (Vch1786_I0529).
Step 5: Adenylated molybdopterin => Molybdoenzyme molybdenum cofactor. Adenylated molybdopterin + Molybdate <=> Molybdoenzyme molybdenum cofactor + AMP + H2O (R09735, EC 2.10.1.1). Catalysed by molybdopterin molybdotransferase: Vch1786_I1025, Vch1786_II0302.

Adenine ribonucleotide biosynthesis, IMP => ADP,ATP (module M00049, complete in this genome)
Step 1: IMP => N6-(1,2-Dicarboxyethyl)-AMP. GTP + IMP + L-Aspartate <=> GDP + Orthophosphate + N6-(1,2-Dicarboxyethyl)-AMP (R01135, EC 6.3.4.4). Catalysed by adenylosuccinate synthase: Vch1786_I2097.
Step 2: N6-(1,2-Dicarboxyethyl)-AMP => AMP. N6-(1,2-Dicarboxyethyl)-AMP <=> Fumarate + AMP (R01083, EC 4.3.2.2). Catalysed by adenylosuccinate lyase: Vch1786_I0630.
Step 3: AMP => ADP. ATP + AMP <=> 2 ADP (R00127, EC 2.7.4.3). Catalysed by adenylate kinase: adk (Vch1786_I0489).
Step 4: ADP => ATP. ATP + NDP <=> ADP + Nucleoside triphosphate (R00331, EC 2.7.4.6). Catalysed by nucleoside-diphosphate kinase: ndk.

C1-unit interconversion, prokaryotes (module M00140, complete in this genome)
Step 1: Tetrahydrofolate => 5,10-Methylenetetrahydrofolate. 5,10-Methylenetetrahydrofolate + Glycine + H2O <=> Tetrahydrofolate + L-Serine (R00945, EC 2.1.2.1). Catalysed by glycine hydroxymethyltransferase: glyA (Vch1786_I0446), Vch1786_II0024.
Step 2: 5,10-Methylenetetrahydrofolate <=> 5,10-Methenyltetrahydrofolate. 5,10-Methylenetetrahydrofolate + NADP+ <=> 5,10-Methenyltetrahydrofolate + NADPH (R01220, EC 1.5.1.5). Catalysed by methylenetetrahydrofolate dehydrogenase (NADP+) / methenyltetrahydrofolate cyclohydrolase: folD (Vch1786_I1435).
Step 3: 5,10-Methenyltetrahydrofolate <=> 10-Formyltetrahydrofolate. 5,10-Methenyltetrahydrofolate + H2O <=> 10-Formyltetrahydrofolate + H+ (R01655, EC 3.5.4.9). Catalysed by methylenetetrahydrofolate dehydrogenase (NADP+) / methenyltetrahydrofolate cyclohydrolase: folD.
Step 4: 10-Formyltetrahydrofolate => Tetrahydrofolate. Tetrahydrofolate + Formate + ATP <=> ADP + Orthophosphate + 10-Formyltetrahydrofolate (R00943, EC 6.3.4.3). Catalysed by formate--tetrahydrofolate ligase: fhs (Vch1786_II0299).

Lipoic acid biosynthesis, plants and bacteria, octanoyl-ACP => dihydrolipoyl-E2/H (module M00881, complete in this genome)
Step 1: Octanoyl-[acp] => [Lipoyl-carrier protein E2]-N6-octanoyl-L-lysine. Octanoyl-[acp] + Lipoyl-carrier protein E2 <=> [Lipoyl-carrier protein E2]-N6-octanoyl-L-lysine + Acyl-carrier protein (R12427, EC 2.3.1.181). Catalysed by lipoyl(octanoyl) transferase: lipB (Vch1786_I0449).
Step 2: [Lipoyl-carrier protein E2]-N6-octanoyl-L-lysine => Enzyme N6-(dihydrolipoyl)lysine. [Lipoyl-carrier protein E2]-N6-octanoyl-L-lysine + [Fe-S] cluster scaffold protein carrying a [4Fe-4S]2+ cluster + 2 S-Adenosyl-L-methionine + 2 Reduced [2Fe-2S] ferredoxin + 8 H+ <=> Enzyme N6-(dihydrolipoyl)lysine + [Fe-S] cluster scaffold protein + 2 Hydrogen sulfide + 4 Fe2+ + 2 L-Methionine + 2 5'-Deoxyadenosine + 2 Oxidized [2Fe-2S] ferredoxin (R12423, EC 2.8.1.8). Catalysed by lipoyl synthase: Vch1786_I0448.
Step 3: From the substrate of step 1: Octanoyl-[acp] => [Glycine cleavage system H]-N6-octanoyl-L-lysine. Octanoyl-[acp] + Glycine cleavage system H <=> [Glycine cleavage system H]-N6-octanoyl-L-lysine + Acyl-carrier protein (R12428, EC 2.3.1.181). Catalysed by lipoyl(octanoyl) transferase: lipB.
Step 4: [Glycine cleavage system H]-N6-octanoyl-L-lysine => Dihydrolipoylprotein. [Glycine cleavage system H]-N6-octanoyl-L-lysine + [Fe-S] cluster scaffold protein carrying a [4Fe-4S]2+ cluster + 2 S-Adenosyl-L-methionine + 2 Reduced [2Fe-2S] ferredoxin + 8 H+ <=> Dihydrolipoylprotein + [Fe-S] cluster scaffold protein + 2 Hydrogen sulfide + 4 Fe2+ + 2 L-Methionine + 2 5'-Deoxyadenosine + 2 Oxidized [2Fe-2S] ferredoxin (R12424, EC 2.8.1.8). Catalysed by lipoyl synthase: Vch1786_I0448.

Glutathione biosynthesis, glutamate => glutathione (module M00118, complete in this genome)
Step 1: L-Glutamate => gamma-L-Glutamyl-L-cysteine. ATP + L-Glutamate + L-Cysteine <=> ADP + Orthophosphate + gamma-L-Glutamyl-L-cysteine (R00894, EC 6.3.2.2). Catalysed by glutamate---cysteine ligase: gshA (Vch1786_I2869).
Step 2: gamma-L-Glutamyl-L-cysteine => Glutathione. ATP + gamma-L-Glutamyl-L-cysteine + Glycine <=> ADP + Orthophosphate + Glutathione (R00497, EC 6.3.2.3). Catalysed by glutathione synthase: gshB (Vch1786_I2789).

Thiamine biosynthesis, prokaryotes, AIR (+ DXP/tyrosine) => TMP/TPP (module M00127, partly present)
Step 1: Sulfur-carrier protein => Adenylyl-[sulfur-carrier protein]. Sulfur-carrier protein + ATP <=> Adenylyl-[sulfur-carrier protein] + Diphosphate (R07459, EC 2.7.7.73). Catalysed by sulfur carrier protein ThiS adenylyltransferase: thiF (Vch1786_I2343).
Step 2: Adenylyl-[sulfur-carrier protein] => Thiocarboxy-[sulfur-carrier protein]. [Enzyme]-S-sulfanylcysteine + Adenylyl-[sulfur-carrier protein] + Reduced acceptor <=> AMP + Thiocarboxy-[sulfur-carrier protein] + [Enzyme]-cysteine + Acceptor (R07461, EC 2.8.1.4). Catalysed by tRNA uracil 4-sulfurtransferase: Vch1786_I0400.
Step 3: New starting compound: L-Tyrosine => Iminoglycine. L-Tyrosine + S-Adenosyl-L-methionine + Reduced acceptor <=> Iminoglycine + 4-Cresol + 5'-Deoxyadenosine + L-Methionine + Acceptor (R10246, EC 4.1.99.19). Catalysed by 2-iminoacetate synthase: thiH (Vch1786_I2341).
Step 4: 1-Deoxy-D-xylulose 5-phosphate + Iminoglycine + Thiocarboxy-[sulfur-carrier protein] => 2-[(2R,5Z)-2-Carboxy-4-methylthiazol-5(2H)-ylidene]ethyl phosphate. 1-Deoxy-D-xylulose 5-phosphate + Iminoglycine + Thiocarboxy-[sulfur-carrier protein] <=> 2-[(2R,5Z)-2-Carboxy-4-methylthiazol-5(2H)-ylidene]ethyl phosphate + Sulfur-carrier protein + 2 H2O (R10247, EC 2.8.1.10). Catalysed by thiazole synthase: thiG (Vch1786_I2342).
Step 5: 2-[(2R,5Z)-2-Carboxy-4-methylthiazol-5(2H)-ylidene]ethyl phosphate => 2-(2-Carboxy-4-methylthiazol-5-yl)ethyl phosphate. Reaction R09977.
Step 6: New starting compound: Aminoimidazole ribotide => 4-Amino-2-methyl-5-(phosphooxymethyl)pyrimidine. Aminoimidazole ribotide + S-Adenosyl-L-methionine <=> 4-Amino-2-methyl-5-(phosphooxymethyl)pyrimidine + 5'-Deoxyadenosine + L-Methionine + Formate + CO (R03472, EC 4.1.99.17). Catalysed by phosphomethylpyrimidine synthase: thiC (Vch1786_I2345).
Step 7: 4-Amino-2-methyl-5-(phosphooxymethyl)pyrimidine => 4-Amino-5-hydroxymethyl-2-methylpyrimidine diphosphate. ATP + 4-Amino-2-methyl-5-(phosphooxymethyl)pyrimidine <=> ADP + 4-Amino-5-hydroxymethyl-2-methylpyrimidine diphosphate (R04509, EC 2.7.4.7). Catalysed by hydroxymethylpyrimidine/phosphomethylpyrimidine kinase: thiD (Vch1786_I0798).
Step 8: 4-Amino-5-hydroxymethyl-2-methylpyrimidine diphosphate + 2-(2-Carboxy-4-methylthiazol-5-yl)ethyl phosphate => Thiamin monophosphate. 4-Amino-5-hydroxymethyl-2-methylpyrimidine diphosphate + 2-(2-Carboxy-4-methylthiazol-5-yl)ethyl phosphate <=> Thiamin monophosphate + Diphosphate + CO2 (R10712, EC 2.5.1.3). Catalysed by thiamine-phosphate pyrophosphorylase: thiE (Vch1786_I2344).
Step 9: Thiamin monophosphate => Thiamin diphosphate. ATP + Thiamin monophosphate <=> ADP + Thiamin diphosphate (R00617, EC 2.7.4.16). Catalysed by thiamine-monophosphate kinase: thiL (Vch1786_I1758).

Pimeloyl-ACP biosynthesis, BioC-BioH pathway, malonyl-ACP => pimeloyl-ACP (module M00572, partly present)
Step 1: Malonyl-[acyl-carrier protein] => Malonyl-[acp] methyl ester. S-Adenosyl-L-methionine + Malonyl-[acyl-carrier protein] <=> S-Adenosyl-L-homocysteine + Malonyl-[acp] methyl ester (R09543, EC 2.1.1.197). Catalysed by malonyl-CoA O-methyltransferase: bioC (Vch1786_I0618).
Step 2: Malonyl-[acp] methyl ester => 3-Ketoglutaryl-[acp] methyl ester. Malonyl-[acp] methyl ester + Malonyl-[acyl-carrier protein] <=> 3-Ketoglutaryl-[acp] methyl ester + CO2 + Acyl-carrier protein (R10115, EC 2.3.1.179, 2.3.1.41). Catalysed by 3-oxoacyl-[acyl-carrier-protein] synthase I: fabB (Vch1786_I1600); 3-oxoacyl-[acyl-carrier-protein] synthase II: fabF (Vch1786_I1511).
Step 3: 3-Ketoglutaryl-[acp] methyl ester => 3-Hydroxyglutaryl-[acp] methyl ester. 3-Ketoglutaryl-[acp] methyl ester + NADPH + H+ <=> 3-Hydroxyglutaryl-[acp] methyl ester + NADP+ (R10116, EC 1.1.1.100). Catalysed by 3-oxoacyl-[acyl-carrier protein] reductase: fabG (Vch1786_I1513).
Step 4: 3-Hydroxyglutaryl-[acp] methyl ester => Enoylglutaryl-[acp] methyl ester. 3-Hydroxyglutaryl-[acp] methyl ester <=> Enoylglutaryl-[acp] methyl ester + H2O (R10117, EC 4.2.1.59). Catalysed by 3-hydroxyacyl-[acyl-carrier-protein] dehydratase: fabZ (Vch1786_I1742).
Step 5: Enoylglutaryl-[acp] methyl ester => Glutaryl-[acp] methyl ester. Reaction R10118.
Step 6: Glutaryl-[acp] methyl ester => 3-Ketopimeloyl-[acp] methyl ester. Glutaryl-[acp] methyl ester + Malonyl-[acyl-carrier protein] <=> 3-Ketopimeloyl-[acp] methyl ester + CO2 + Acyl-carrier protein (R10119, EC 2.3.1.179, 2.3.1.41). Catalysed by 3-oxoacyl-[acyl-carrier-protein] synthase I: fabB; 3-oxoacyl-[acyl-carrier-protein] synthase II: fabF.
Step 7: 3-Ketopimeloyl-[acp] methyl ester => 3-Hydroxypimeloyl-[acp] methyl ester. 3-Ketopimeloyl-[acp] methyl ester + NADPH + H+ <=> 3-Hydroxypimeloyl-[acp] methyl ester + NADP+ (R10120, EC 1.1.1.100). Catalysed by 3-oxoacyl-[acyl-carrier protein] reductase: fabG.
Step 8: 3-Hydroxypimeloyl-[acp] methyl ester => Enoylpimeloyl-[acp] methyl ester. 3-Hydroxypimeloyl-[acp] methyl ester <=> Enoylpimeloyl-[acp] methyl ester + H2O (R10121, EC 4.2.1.59). Catalysed by 3-hydroxyacyl-[acyl-carrier-protein] dehydratase: fabZ.
Step 9: Enoylpimeloyl-[acp] methyl ester => Pimeloyl-[acyl-carrier protein] methyl ester. Reaction R10122.
Step 10: Pimeloyl-[acyl-carrier protein] methyl ester => Pimeloyl-[acyl-carrier protein]. Pimeloyl-[acyl-carrier protein] methyl ester + H2O <=> Pimeloyl-[acyl-carrier protein] + Methanol (R09725, EC 3.1.1.85). Catalysed by pimeloyl-[acyl-carrier protein] methyl ester esterase: bioH (Vch1786_I2213).

Siroheme biosynthesis, glutamyl-tRNA => siroheme (module M00846, partly present)
Step 1: L-Glutamyl-tRNA(Glu) => (S)-4-Amino-5-oxopentanoate. Reaction R04109 (hemA), as in step 2 of module M00121.
Step 2: (S)-4-Amino-5-oxopentanoate => 5-Aminolevulinate. Reaction R02272 (Vch1786_I0033), as in step 3 of module M00121.
Step 3: 5-Aminolevulinate => Porphobilinogen. Reaction R00036 (hemB), as in step 4 of module M00121.
Step 4: Porphobilinogen => Hydroxymethylbilane. Reaction R00084 (hemC), as in step 5 of module M00121.
Step 5: Hydroxymethylbilane => Uroporphyrinogen III. Reaction R03165 (hemD), as in step 6 of module M00121.
Step 6: Uroporphyrinogen III => Precorrin 2. 2 S-Adenosyl-L-methionine + Uroporphyrinogen III <=> 2 S-Adenosyl-L-homocysteine + Precorrin 2 (R03194, EC 2.1.1.107). Catalysed by uroporphyrin-III C-methyltransferase: cysG (Vch1786_I2056); uroporphyrin-III C-methyltransferase: Vch1786_I2290.
Step 7: Precorrin 2 => Sirohydrochlorin. Precorrin 2 + NAD+ <=> Sirohydrochlorin + NADH + H+ (R03947, EC 1.3.1.76). Catalysed by precorrin-2 dehydrogenase: Vch1786_I0864.
Step 8: Sirohydrochlorin => Siroheme. Reaction R02864.

Tetrahydrofolate biosynthesis, mediated by ribA and trpF, GTP => THF (module M00840, partly present)
Step 1: GTP => 2,5-Diamino-6-(5-phospho-D-ribosylamino)pyrimidin-4(3H)-one. Reaction R00425 (ribA, Vch1786_I1761), as in step 1 of module M00125.
Step 2: 2,5-Diamino-6-(5-phospho-D-ribosylamino)pyrimidin-4(3H)-one => Dihydroneopterin phosphate. Reaction R11072.
Step 3: Dihydroneopterin phosphate => 7,8-Dihydroneopterin. Reaction R04621.
Step 4: 7,8-Dihydroneopterin => 6-(Hydroxymethyl)-7,8-dihydropterin. 7,8-Dihydroneopterin <=> Glycolaldehyde + 6-(Hydroxymethyl)-7,8-dihydropterin (R03504, EC 4.1.2.25). Catalysed by 7,8-dihydroneopterin aldolase/epimerase/oxygenase: Vch1786_I2830.
Step 5: 6-(Hydroxymethyl)-7,8-dihydropterin => 6-Hydroxymethyl-7,8-dihydropterin diphosphate. ATP + 6-(Hydroxymethyl)-7,8-dihydropterin <=> AMP + 6-Hydroxymethyl-7,8-dihydropterin diphosphate (R03503, EC 2.7.6.3). Catalysed by 2-amino-4-hydroxy-6-hydroxymethyldihydropteridine diphosphokinase: Vch1786_I0001, Vch1786_I2831.
Step 6: From the product of step 4: 6-(Hydroxymethyl)-7,8-dihydropterin => Dihydropteroate. 6-(Hydroxymethyl)-7,8-dihydropterin + 4-Aminobenzoate <=> Dihydropteroate + H2O (R03066, EC 2.5.1.15). Catalysed by dihydropteroate synthase: folP (Vch1786_I0046).
Step 7: From the product of step 5: 6-Hydroxymethyl-7,8-dihydropterin diphosphate => Dihydropteroate. 6-Hydroxymethyl-7,8-dihydropterin diphosphate + 4-Aminobenzoate <=> Diphosphate + Dihydropteroate (R03067, EC 2.5.1.15). Catalysed by dihydropteroate synthase: folP.
Step 8: Dihydropteroate => Dihydrofolate. ATP + Dihydropteroate + L-Glutamate <=> ADP + Orthophosphate + Dihydrofolate (R02237, EC 6.3.2.12, 6.3.2.17). Catalysed by dihydrofolate synthase / folylpolyglutamate synthase: folC (Vch1786_I0506).
Step 9: Dihydrofolate <=> Tetrahydrofolate. Tetrahydrofolate + NAD+ <=> Dihydrofolate + NADH + H+ (R00936, EC 1.5.1.3). Catalysed by dihydrofolate reductase: folA (Vch1786_I2750). Alternatively: Tetrahydrofolate + NADP+ <=> Dihydrofolate + NADPH + H+ (R00939, EC 1.5.1.3). Catalysed by dihydrofolate reductase: folA.

Pantothenate biosynthesis, valine/L-aspartate => pantothenate (module M00119, partly present)
Step 1: L-Valine <=> 3-Methyl-2-oxobutanoic acid. L-Valine + 2-Oxoglutarate <=> 3-Methyl-2-oxobutanoic acid + L-Glutamate (R01214, EC 2.6.1.42). Catalysed by branched-chain amino acid aminotransferase: ilvE (Vch1786_I2383).
Step 2: 3-Methyl-2-oxobutanoic acid => 2-Dehydropantoate. Reaction R01226.
Step 3: 2-Dehydropantoate => (R)-Pantoate. (R)-Pantoate + NADP+ <=> 2-Dehydropantoate + NADPH + H+ (R02472, EC 1.1.1.169). Catalysed by 2-dehydropantoate 2-reductase: panE (Vch1786_I1800).
Step 4: New starting compound: L-Aspartate => beta-Alanine. Reaction R00489.
Step 5: (R)-Pantoate + beta-Alanine => Pantothenate. ATP + (R)-Pantoate + beta-Alanine <=> AMP + Diphosphate + Pantothenate (R02473, EC 6.3.2.1). Catalysed by pantoate--beta-alanine ligase: panC (Vch1786_I2902).

Further reactions
- Hydrogenobyrinate a,c diamide => Cob(II)yrinate a,c diamide. Hydrogenobyrinate a,c diamide + Cobalt ion + ATP + H2O <=> Cob(II)yrinate a,c diamide + Orthophosphate + ADP + H+ (R05227, EC 6.6.1.2). Catalysed by cobaltochelatase CobS: Vch1786_I0135.
- Coproporphyrin III => Fe-coproporphyrin III. Fe-coproporphyrin III + 2 H+ <=> Coproporphyrin III + Fe2+ (R11329, EC 4.99.1.9). Catalysed by protoporphyrin/coproporphyrin ferrochelatase: hemH.
- D-Fructose 6-phosphate => D-Mannose 6-phosphate. D-Mannose 6-phosphate <=> D-Fructose 6-phosphate (R00772, EC 5.3.1.8). Catalysed by mannose-6-phosphate isomerase: Vch1786_I1320, Vch1786_I2552.
- D-Glucose 1-phosphate => UDP-glucose. UTP + D-Glucose 1-phosphate <=> Diphosphate + UDP-glucose (R00289, EC 2.7.7.9). Catalysed by UTP--glucose-1-phosphate uridylyltransferase: galU (Vch1786_I2705).
- UDP-glucose => UDP-glucuronate. UDP-glucose + H2O + 2 NAD+ <=> UDP-glucuronate + 2 NADH + 2 H+ (R00286, EC 1.1.1.22). Catalysed by UDPglucose 6-dehydrogenase: ugd (Vch1786_II0470).
- 3-Aminopropanal => beta-Alanine. 3-Aminopropanal + NAD+ + H2O <=> beta-Alanine + NADH + H+ (R00904, EC 1.2.1.3). Catalysed by aldehyde dehydrogenase (NAD+): Vch1786_I0326.
- 8-Amino-7-(carboxyamino)nonanoate => Dethiobiotin. 8-Amino-7-(carboxyamino)nonanoate + ATP <=> Dethiobiotin + ADP + Orthophosphate (R12934, EC 6.3.3.3). Catalysed by dethiobiotin synthetase: bioD.
- Chorismate => 4-Amino-4-deoxychorismate. Chorismate + L-Glutamine <=> 4-Amino-4-deoxychorismate + L-Glutamate (R01716, EC 2.6.1.85). Catalysed by para-aminobenzoate synthetase component II: Vch1786_I2114; para-aminobenzoate synthetase component I: pabB (Vch1786_I0805).
- 4-Amino-4-deoxychorismate => 4-Aminobenzoate. 4-Amino-4-deoxychorismate <=> 4-Aminobenzoate + Pyruvate (R05553, EC 4.1.3.38). Catalysed by 4-amino-4-deoxychorismate lyase: pabC (Vch1786_I1510).
- Phylloquinone => Phylloquinol. Phylloquinone + NADH + H+ <=> Phylloquinol + NAD+ (R03816, EC 1.6.5.2). Catalysed by NAD(P)H dehydrogenase (quinone): wrbA (Vch1786_I1655).
- GTP => 7,8-Dihydroneopterin 3'-triphosphate. GTP + H2O <=> 7,8-Dihydroneopterin 3'-triphosphate + Formate (R00424, EC 3.5.4.16). Catalysed by GTP cyclohydrolase IA: folE (Vch1786_II0301).
- 7,8-Dihydroneopterin 3'-triphosphate => 6-Pyruvoyltetrahydropterin. 7,8-Dihydroneopterin 3'-triphosphate <=> 6-Pyruvoyltetrahydropterin + Triphosphate (R04286, EC 4.2.3.12). Catalysed by 6-pyruvoyltetrahydropterin/6-carboxytetrahydropterin synthase: Vch1786_I0801.
- 4-Methyl-5-(2-phosphooxyethyl)thiazole + 4-Amino-5-hydroxymethyl-2-methylpyrimidine diphosphate => Thiamin monophosphate. 4-Amino-5-hydroxymethyl-2-methylpyrimidine diphosphate + 4-Methyl-5-(2-phosphooxyethyl)thiazole <=> Diphosphate + Thiamin monophosphate (R03223, EC 2.5.1.3). Catalysed by thiamine-phosphate pyrophosphorylase: thiE.
- Menaquinone => Menaquinol. Menaquinone + H+ + NADH <=> Menaquinol + NAD+ (R02964, EC 1.6.5.2). Catalysed by NAD(P)H dehydrogenase (quinone): wrbA.
- NAD+ => NADP+. ATP + NAD+ <=> ADP + NADP+ (R00104, EC 2.7.1.23). Catalysed by NAD+ kinase: ppnK (Vch1786_I0358).
- Dihydrofolate <=> Folate. Dihydrofolate + NAD+ <=> Folate + NADH + H+ (R02235, EC 1.5.1.3). Catalysed by dihydrofolate reductase: folA.
- Folate => Tetrahydrofolate. Tetrahydrofolate + 2 NAD+ <=> Folate + 2 NADH + 2 H+ (R00937, EC 1.5.1.3). Catalysed by dihydrofolate reductase: folA.
- Tetrahydrofolate <=> THF-L-glutamate. ATP + Tetrahydrofolate + L-Glutamate <=> ADP + Orthophosphate + THF-L-glutamate (R00942, EC 6.3.2.17). Catalysed by dihydrofolate synthase / folylpolyglutamate synthase: folC.
- Folate => Tetrahydrofolate. Tetrahydrofolate + 2 NADP+ <=> Folate + 2 NADPH + 2 H+ (R00940, EC 1.5.1.3). Catalysed by dihydrofolate reductase: folA.
- Dihydrofolate <=> Folate. Dihydrofolate + NADP+ <=> Folate + NADPH + H+ (R02236, EC 1.5.1.3). Catalysed by dihydrofolate reductase: folA.
- 4-Amino-5-hydroxymethyl-2-methylpyrimidine => 4-Amino-2-methyl-5-(phosphooxymethyl)pyrimidine. ATP + 4-Amino-5-hydroxymethyl-2-methylpyrimidine <=> ADP + 4-Amino-2-methyl-5-(phosphooxymethyl)pyrimidine (R03471, EC 2.7.1.49). Catalysed by hydroxymethylpyrimidine/phosphomethylpyrimidine kinase: thiD.
- Enzyme N6-(dihydrolipoyl)lysine <=> Enzyme N6-(lipoyl)lysine. Enzyme N6-(dihydrolipoyl)lysine + NAD+ <=> Enzyme N6-(lipoyl)lysine + NADH + H+ (R07618, EC 1.8.1.4). Catalysed by dihydrolipoyl dehydrogenase: lpdA (Vch1786_I1902), Vch1786_I2133.
- L-Methionine => S-Adenosyl-L-methionine. Orthophosphate + Diphosphate + S-Adenosyl-L-methionine <=> ATP + L-Methionine + H2O (R00177, EC 2.5.1.6). Catalysed by S-adenosylmethionine synthetase: Vch1786_I2793.
- Nicotinamide => Nicotinate. Nicotinamide + H2O <=> Nicotinate + Ammonia (R01268, EC 3.5.1.19). Catalysed by nicotinamidase/pyrazinamidase: Vch1786_II0397.
- Nicotinate => Nicotinate D-ribonucleotide. Nicotinate D-ribonucleotide + Diphosphate + ADP + Orthophosphate <=> Nicotinate + 5-Phospho-alpha-D-ribose 1-diphosphate + ATP + H2O + H+ (R01724, EC 6.3.4.21). Catalysed by nicotinate phosphoribosyltransferase: pncB (Vch1786_II0893).
- Cob(I)alamin => Cobamide coenzyme. ATP + Cob(I)alamin <=> Triphosphate + Cobamide coenzyme (R01492, EC 2.5.1.17). Catalysed by cob(I)alamin adenosyltransferase: Vch1786_I0544.
- 3-(4-Hydroxyphenyl)pyruvate => Homogentisate. 3-(4-Hydroxyphenyl)pyruvate + Oxygen <=> Homogentisate + CO2 (R02521, EC 1.13.11.27). Catalysed by 4-hydroxyphenylpyruvate dioxygenase: hppD (Vch1786_I0846).
- L-Cysteine => [Enzyme]-S-sulfanylcysteine. [Enzyme]-cysteine + L-Cysteine <=> [Enzyme]-S-sulfanylcysteine + L-Alanine (R07460, EC 2.8.1.7). Catalysed by cysteine desulfurase: Vch1786_I0254.
- Octanoic acid => [Lipoyl-carrier protein E2]-N6-octanoyl-L-lysine. ATP + Octanoic acid + Lipoyl-carrier protein E2 <=> [Lipoyl-carrier protein E2]-N6-octanoyl-L-lysine + AMP + Diphosphate (R12429, EC 6.3.1.20). Catalysed by lipoate---protein ligase: lplA (Vch1786_I0888).
- 7,8-Dihydrobiopterin => Tetrahydrobiopterin. Tetrahydrobiopterin + NADP+ <=> 7,8-Dihydrobiopterin + NADPH + H+ (R11765, EC 1.5.1.3). Catalysed by dihydrofolate reductase: folA.
- THF-polyglutamate <=> THF-polyglutamate. ATP + THF-polyglutamate(n) + L-Glutamate <=> ADP + Orthophosphate + THF-polyglutamate(n+1) (R04241, EC 6.3.2.17). Catalysed by dihydrofolate synthase / folylpolyglutamate synthase: folC.

Modules complete in this genome
- Riboflavin biosynthesis, plants and bacteria, GTP => riboflavin/FMN/FAD (M00125)
- Adenine ribonucleotide biosynthesis, IMP => ADP,ATP (M00049)
- De novo pyrimidine biosynthesis, glutamine (+ PRPP) => UMP (M00051)
- Pyrimidine ribonucleotide biosynthesis, UMP => UDP/UTP,CDP/CTP (M00052)
- C1-unit interconversion, prokaryotes (M00140)
- NAD biosynthesis, aspartate => quinolinate => NAD (M00115)
- Menaquinone biosynthesis, chorismate (+ polyprenyl-PP) => menaquinol (M00116)
- Ubiquinone biosynthesis, prokaryotes, chorismate (+ polyprenyl-PP) => ubiquinol (M00117)
- Glutathione biosynthesis, glutamate => glutathione (M00118)
- Coenzyme A biosynthesis, pantothenate => CoA (M00120)
- Heme biosynthesis, plants and bacteria, glutamate => heme (M00121)
- Cobalamin biosynthesis, cobyrinate a,c-diamide => cobalamin (M00122)
- Biotin biosynthesis, pimeloyl-ACP/CoA => biotin (M00123)
- Pyridoxal phosphate biosynthesis, erythrose-4P => pyridoxal-P (M00124)
- Lipoic acid biosynthesis, plants and bacteria, octanoyl-ACP => dihydrolipoyl-E2/H (M00881)
- Molybdenum cofactor biosynthesis, GTP => molybdenum cofactor (M00880)
